AGORA2 Acinetobacter lwoffii NCTC 5866: Fatty acid synthesis (part 2 of 2)
Organism: Acinetobacter lwoffii NCTC 5866
136 reactions and 30 genes.

- 8-methyl-trans-dec-2-enoyl-ACP + proton + Nicotinamide adenine dinucleotide - reduced => 8-methyl-decanoyl-ACP + Nicotinamide adenine dinucleotide in the cytosol. 8-methyl-trans-dec-2-enoyl-ACPNAD+ oxidoreductase (A-specific) (EC 1.3.1.9), encoded by P800_RS10465.
- 8-methyl-decanoyl-ACP + proton + Malonyl-[acyl-carrier protein] => 10-methyl-3-oxo-dodecanoyl-ACP + acyl carrier protein + Carbon dioxide in the cytosol. 8-methyl-decanoyl-ACPmalonyl-[acyl-carrier-protein] C-acyltransferase (decarboxylating) (EC 2.3.1.41), encoded by P800_RS06850 and unknown gene.
- 10-methyl-3-oxo-dodecanoyl-ACP + proton + Nicotinamide adenine dinucleotide phosphate - reduced <=> 10-methyl-3-hydroxy-dodecanoyl-ACP + Nicotinamide adenine dinucleotide phosphate in the cytosol. 10-methyl-3-oxo-dodecanoyl-ACPNADP+ oxidoreductase (EC 1.1.1.100), encoded by P800_RS13925 or P800_RS04750 or P800_RS00445 or P800_RS10235 or P800_RS06500 or P800_RS01595.
- 10-methyl-3-hydroxy-dodecanoyl-ACP => 10-methyl-trans-dodec-2-enoyl-ACP + Water in the cytosol. 10-methyl-3-hydroxy-dodecanoyl-ACP hydro-lyase (EC 4.2.1.59), no gene assigned.
- 10-methyl-trans-dodec-2-enoyl-ACP + proton + Nicotinamide adenine dinucleotide - reduced => 10-methyl-dodecanoyl-ACP + Nicotinamide adenine dinucleotide in the cytosol. 10-methyl-trans-dodec-2-enoyl-ACPNAD+ oxidoreductase (A-specific) (EC 1.3.1.9), encoded by P800_RS10465.
- 4-methyl-pentanoyl-ACP + proton + Malonyl-[acyl-carrier protein] => 6-methyl-3-oxo-heptanoyl-ACP + acyl carrier protein + Carbon dioxide in the cytosol. 4-methyl-pentanoyl-ACPmalonyl-[acyl-carrier-protein] C-acyltransferase (decarboxylating) (EC 2.3.1.41), encoded by unknown gene and P800_RS06850.
- 6-methyl-3-oxo-heptanoyl-ACP + proton + Nicotinamide adenine dinucleotide phosphate - reduced <=> 6-methyl-3-hydroxy-heptanoyl-ACP + Nicotinamide adenine dinucleotide phosphate in the cytosol. 6-methyl-3-oxo-heptanoyl-ACPNADP+ oxidoreductase (EC 1.1.1.100), encoded by P800_RS01595 or P800_RS10235 or P800_RS06500 or P800_RS00445 or P800_RS04750 or P800_RS13925.
- Butyryl-ACP (n-C4:0ACP) + proton + Malonyl-[acyl-carrier protein] => 3-Oxohexanoyl-[acyl-carrier protein] + acyl carrier protein + Carbon dioxide in the cytosol. 3-oxoacyl-[acyl-carrier-protein] synthase (n-C6:0) (EC 2.3.1.41), encoded by (unknown gene and P800_RS06850) or P800_RS00490.
- 3-Oxohexanoyl-[acyl-carrier protein] + proton + Nicotinamide adenine dinucleotide phosphate - reduced <=> (R)-3-Hydroxyhexanoyl-[acyl-carrier protein] + Nicotinamide adenine dinucleotide phosphate in the cytosol. 3-oxoacyl-[acyl-carrier-protein] reductase (n-C6:0) (EC 1.1.1.100), encoded by P800_RS10235 or P800_RS06500 or P800_RS01595 or P800_RS13925 or P800_RS04750 or P800_RS00445.
- (R)-3-Hydroxyhexanoyl-[acyl-carrier protein] => Water + trans-Hex-2-enoyl-[acyl-carrier protein] in the cytosol. 3-hydroxyacyl-[acyl-carrier-protein] dehydratase (n-C6:0) (EC 4.2.1.59), no gene assigned.
- proton + Nicotinamide adenine dinucleotide - reduced + trans-Hex-2-enoyl-[acyl-carrier protein] => Hexanoyl-ACP (n-C6:0ACP) + Nicotinamide adenine dinucleotide in the cytosol. enoyl-[acyl-carrier-protein] reductase (NADH) (n-C6:0) (EC 1.3.1.9), encoded by P800_RS10465.
- proton + Hexanoyl-ACP (n-C6:0ACP) + Malonyl-[acyl-carrier protein] => 3-Oxooctanoyl-[acyl-carrier protein] + acyl carrier protein + Carbon dioxide in the cytosol. 3-oxoacyl-[acyl-carrier-protein] synthase (n-C8:0) (EC 2.3.1.41), encoded by (unknown gene and P800_RS06850) or P800_RS00490.
- 3-Oxooctanoyl-[acyl-carrier protein] + proton + Nicotinamide adenine dinucleotide phosphate - reduced <=> (R)-3-Hydroxyoctanoyl-[acyl-carrier protein] + Nicotinamide adenine dinucleotide phosphate in the cytosol. 3-oxoacyl-[acyl-carrier-protein] reductase (n-C8:0) (EC 1.1.1.100), encoded by P800_RS13925 or P800_RS00445 or P800_RS04750 or P800_RS06500 or P800_RS10235 or P800_RS01595.
- (R)-3-Hydroxyoctanoyl-[acyl-carrier protein] => Water + trans-Oct-2-enoyl-[acyl-carrier protein] in the cytosol. 3-hydroxyacyl-[acyl-carrier-protein] dehydratase (n-C8:0) (EC 4.2.1.59), no gene assigned.
- proton + Nicotinamide adenine dinucleotide - reduced + trans-Oct-2-enoyl-[acyl-carrier protein] => Nicotinamide adenine dinucleotide + Octanoyl-ACP (n-C8:0ACP) in the cytosol. enoyl-[acyl-carrier-protein] reductase (NADH) (n-C8:0) (EC 1.3.1.9), encoded by P800_RS10465.
- 6-methyl-heptanoyl-ACP + proton + Malonyl-[acyl-carrier protein] => 8-methyl-3-oxo-nonanoyl-ACP + acyl carrier protein + Carbon dioxide in the cytosol. 6-methyl-heptanoyl-ACPmalonyl-[acyl-carrier-protein] C-acyltransferase (decarboxylating) (EC 2.3.1.41), encoded by P800_RS06850 and unknown gene.
- 8-methyl-3-oxo-nonanoyl-ACP + proton + Nicotinamide adenine dinucleotide phosphate - reduced <=> 8-methyl-3-hydroxy-nonanoyl-ACP + Nicotinamide adenine dinucleotide phosphate in the cytosol. 8-methyl-3-oxo-nonanoyl-ACPNADP+ oxidoreductase (EC 1.1.1.100), encoded by P800_RS06500 or P800_RS10235 or P800_RS01595 or P800_RS13925 or P800_RS00445 or P800_RS04750.
- 8-methyl-nonanoyl-ACP + proton + Malonyl-[acyl-carrier protein] => 10-methyl-3-oxo-undecanoyl-ACP + acyl carrier protein + Carbon dioxide in the cytosol. 8-methyl-nonanoyl-ACPmalonyl-[acyl-carrier-protein] C-acyltransferase (decarboxylating) (EC 2.3.1.41), encoded by unknown gene and P800_RS06850.
- 10-methyl-3-oxo-undecanoyl-ACP + proton + Nicotinamide adenine dinucleotide phosphate - reduced <=> 10-methyl-3-hydroxy-undecanoyl-ACP + Nicotinamide adenine dinucleotide phosphate in the cytosol. 10-methyl-3-oxo-undecanoyl-ACPNADP+ oxidoreductase (EC 1.1.1.100), encoded by P800_RS06500 or P800_RS10235 or P800_RS01595 or P800_RS13925 or P800_RS04750 or P800_RS00445.
- Acetyl-ACP + proton + Malonyl-[acyl-carrier protein] => acyl carrier protein + Acetoacetyl-ACP + Carbon dioxide in the cytosol. beta-ketoacyl-ACP synthase (EC 2.3.1.41), encoded by (unknown gene and P800_RS06850) or P800_RS00490.
- Acetoacetyl-ACP + proton + Nicotinamide adenine dinucleotide phosphate - reduced <=> (3R)-3-Hydroxyacyl-[acyl-carrier protein] + Nicotinamide adenine dinucleotide phosphate in the cytosol. 3-oxoacyl-[acyl-carrier-protein] reductase (n-C4:0) (EC 1.1.1.100), encoded by P800_RS00445 or P800_RS04750 or P800_RS13925 or P800_RS01595 or P800_RS10235 or P800_RS06500.
- (3R)-3-Hydroxyacyl-[acyl-carrier protein] => But-2-enoyl-[acyl-carrier protein] + Water in the cytosol. 3-hydroxyacyl-[acyl-carrier-protein] dehydratase (n-C4:0) (EC 4.2.1.59), no gene assigned.
- But-2-enoyl-[acyl-carrier protein] + proton + Nicotinamide adenine dinucleotide - reduced => Butyryl-ACP (n-C4:0ACP) + Nicotinamide adenine dinucleotide in the cytosol. enoyl-[acyl-carrier-protein] reductase (NADH) (n-C4:0) (EC 1.3.1.9), encoded by P800_RS10465.
- 12-methyl-trans-tridec-2-enoyl-ACP + proton + Nicotinamide adenine dinucleotide - reduced => 12-methyl-tridecanoyl-ACP + Nicotinamide adenine dinucleotide in the cytosol. 12-methyl-trans-tridec-2-enoyl-ACPNAD+ oxidoreductase (A-specific) (EC 1.3.1.9), encoded by P800_RS10465.
- 14-methyl-trans-pentadec-2-enoyl-ACP + proton + Nicotinamide adenine dinucleotide - reduced => 14-methyl-pentadecanoyl-ACP + Nicotinamide adenine dinucleotide in the cytosol. 14-methyl-trans-pentadec-2-enoyl-ACPNAD+ oxidoreductase (A-specific) (EC 1.3.1.9), encoded by P800_RS10465.
- proton + Nicotinamide adenine dinucleotide - reduced + trans-Hexadec-2-enoyl-[acyl-carrier protein] => Nicotinamide adenine dinucleotide + Palmitoyl-ACP (n-C16:0ACP) in the cytosol. enoyl-[acyl-carrier-protein] reductase (NADH) (n-C16:0) (EC 1.3.1.9), encoded by P800_RS10465.
- 4-methyl-trans-pent-2-enoyl-ACP + proton + Nicotinamide adenine dinucleotide - reduced => 4-methyl-pentanoyl-ACP + Nicotinamide adenine dinucleotide in the cytosol. 4-methyl-trans-pent-2-enoyl-ACPNAD+ oxidoreductase (A-specific) (EC 1.3.1.9), encoded by P800_RS10465.
- 6-methyl-trans-hept-2-enoyl-ACP + proton + Nicotinamide adenine dinucleotide - reduced => 6-methyl-heptanoyl-ACP + Nicotinamide adenine dinucleotide in the cytosol. 6-methyl-trans-hept-2-enoyl-ACPNAD+ oxidoreductase (A-specific) (EC 1.3.1.9), encoded by P800_RS10465.
- 8-methyl-trans-non-2-enoyl-ACP + proton + Nicotinamide adenine dinucleotide - reduced => 8-methyl-nonanoyl-ACP + Nicotinamide adenine dinucleotide in the cytosol. 8-methyl-trans-non-2-enoyl-ACPNAD+ oxidoreductase (A-specific) (EC 1.3.1.9), encoded by P800_RS10465.
- 2-Methylprop-2-enoyl-CoA + Water => (S)-3-Hydroxyisobutyryl-CoA in the cytosol. 3-hydroxyacyl-CoA dehydratase (3-hydroxyisobutyryl-CoA) (EC 4.2.1.17), encoded by P800_RS07670 or P800_RS11580 or WP_026055732.1 or P800_RS09640 or P800_RS04765 or P800_RS04840.
- 2-methylcrotonoyl-CoA(4-) + Water <=> (2S,3S)-3-hydroxy-2-methylbutanoyl-CoA(4-) in the cytosol. 2-Methylprop-2-enoyl-CoA (2-Methylbut-2-enoyl-CoA) (EC 4.2.1.17), encoded by (P800_RS09640 or P800_RS04765 or P800_RS04840 or WP_026055732.1 or P800_RS07670 or P800_RS11580) or P800_RS09305.
- (2S,3S)-3-hydroxy-2-methylbutanoyl-CoA(4-) + Nicotinamide adenine dinucleotide <=> 2-methylacetoacetyl-CoA(4-) + proton + Nicotinamide adenine dinucleotide - reduced in the cytosol. 3-hydroxyacyl-CoA dehydrogenase (2-Methylacetoacetyl-CoA) (EC 1.1.1.35), encoded by (P800_RS09305 and (P800_RS09305 or P800_RS11580 or P800_RS04865 or P800_RS06305)) or (P800_RS11580 or P800_RS04865 or P800_RS09305 or P800_RS06305).
- ATP + Coenzyme A + tetradecanoate (n-C14:0) => AMP + Diphosphate + Tetradecanoyl-CoA (n-C14:0CoA) in the cytosol. Fatty-Acid- Coenzyme A Ligase (Tetradecanoate) (EC 6.2.1.3), encoded by P800_RS11015 or PYW33_RS01100 [WP_004644897.1] or PYW33_RS07560 [WP_004646949.1] or P800_RS04815 or P800_RS13545 or P800_RS02960.
- ATP + Coenzyme A + Hexadecanoate (n-C16:0) => AMP + Palmitoyl-CoA (n-C16:0CoA) + Diphosphate in the cytosol. C160 Fatty Acid Activation (EC 6.2.1.3), encoded by PYW33_RS01100 [WP_004644897.1] or PYW33_RS07560 [WP_004646949.1] or P800_RS11015 or P800_RS04815 or P800_RS02960 or P800_RS13545.
- ATP + Coenzyme A + Hexadecenoate (n-C16:1) <=> AMP + Hexadecenoyl-CoA (n-C16:1CoA) + Diphosphate in the cytosol. Fatty-Acid- Coenzyme A Ligase (Hexadecenoate), encoded by P800_RS13545 or P800_RS02960 or P800_RS11015 or PYW33_RS07560 [WP_004646949.1] or PYW33_RS01100 [WP_004644897.1] or P800_RS04815.
- ATP + Coenzyme A + octadecanoate (n-C18:0) => AMP + Diphosphate + Stearoyl-CoA (n-C18:0CoA) in the cytosol. C180 Fatty Acid Activation (EC 6.2.1.3), encoded by P800_RS02960 or P800_RS13545 or P800_RS04815 or PYW33_RS01100 [WP_004644897.1] or PYW33_RS07560 [WP_004646949.1] or P800_RS11015.
- ATP + Coenzyme A + octadecenoate (n-C18:1) => AMP + Octadecenoyl-CoA (n-C18:1CoA) + Diphosphate in the cytosol. C181 Fatty Acid Activation (EC 6.2.1.3), encoded by P800_RS02960 or P800_RS13545 or P800_RS04815 or PYW33_RS07560 [WP_004646949.1] or PYW33_RS01100 [WP_004644897.1] or P800_RS11015.
- ATP + Coenzyme A + Fatty acid (Anteiso-C15:0) <=> fa4coa,Anteiso-C15:0 CoA Anteisopentadecanoyl-CoA + AMP + Diphosphate in the cytosol. fatty-acid--CoA ligase (ANTEISO15) (EC 6.2.1.3), encoded by P800_RS04815 or P800_RS11015 or PYW33_RS07560 [WP_004646949.1] or PYW33_RS01100 [WP_004644897.1] or P800_RS13545 or P800_RS02960.
- ATP + Coenzyme A + Fatty acid (Anteiso-C17:0) <=> fa12coa,Anteiso-C17:0 CoA Anteisoheptadecanoyl-CoA + AMP + Diphosphate in the cytosol. fatty-acid--CoA ligase (ANTEISO17) (EC 6.2.1.3), encoded by P800_RS04815 or PYW33_RS07560 [WP_004646949.1] or PYW33_RS01100 [WP_004644897.1] or P800_RS11015 or P800_RS02960 or P800_RS13545.
- ATP + Coenzyme A + Fatty acid (Iso-C14:0) <=> AMP + fa1coa,Iso-C14:0 CoA Isotetradecanoyl-CoA + Diphosphate in the cytosol. fatty-acid--CoA ligase (ISO14) (EC 6.2.1.3), encoded by P800_RS11015 or PYW33_RS01100 [WP_004644897.1] or PYW33_RS07560 [WP_004646949.1] or P800_RS04815 or P800_RS13545 or P800_RS02960.
- ATP + Coenzyme A + Fatty acid (Iso-C15:0) <=> AMP + fa3coa,Iso-C15:0 CoA Isopentadecanoyl-CoA + Diphosphate in the cytosol. fatty-acid--CoA ligase (ISO15) (EC 6.2.1.3), encoded by P800_RS13545 or P800_RS02960 or P800_RS11015 or PYW33_RS01100 [WP_004644897.1] or PYW33_RS07560 [WP_004646949.1] or P800_RS04815.
- ATP + Coenzyme A + Fatty acid (iso-C16:0) <=> AMP + fa6coa,Iso-C16:0 CoA Isohexadecanoyl-CoA + Diphosphate in the cytosol. fatty-acid--CoA ligase (ISO16) (EC 6.2.1.3), encoded by P800_RS11015 or PYW33_RS07560 [WP_004646949.1] or PYW33_RS01100 [WP_004644897.1] or P800_RS04815 or P800_RS13545 or P800_RS02960.
- ATP + Coenzyme A + Fatty acid (Iso-C17:0) <=> AMP + fa11coa, Iso-C17:0 CoA Isoheptadecanoyl-CoA + Diphosphate in the cytosol. fatty-acid--CoA ligase (ISO17) (EC 6.2.1.3), encoded by P800_RS11015 or PYW33_RS07560 [WP_004646949.1] or PYW33_RS01100 [WP_004644897.1] or P800_RS04815 or P800_RS13545 or P800_RS02960.
- Acetoacetyl-CoA + proton + Nicotinamide adenine dinucleotide - reduced <=> (S)-3-hydroxybutanoyl-CoA(4-) + Nicotinamide adenine dinucleotide in the cytosol. 3-hydroxyacyl-CoA dehydrogenase (acetoacetyl-CoA) (EC 1.1.1.35), encoded by ((P800_RS06305 or P800_RS09305 or P800_RS11580 or P800_RS04865) and P800_RS09305) or (P800_RS04865 or P800_RS11580 or P800_RS09305 or P800_RS06305).
- (S)-3-hydroxybutanoyl-CoA(4-) <=> crotonoyl-CoA(4-) + Water in the cytosol. 3-hydroxyacyl-CoA dehydratase (3-hydroxybutanoyl-CoA) (EC 4.2.1.17), encoded by WP_026055732.1 or P800_RS07670 or P800_RS11580 or P800_RS09640 or P800_RS04840 or P800_RS04765.
- 3-Oxohexanoyl-CoA + proton + Nicotinamide adenine dinucleotide - reduced <=> (S)-3-Hydroxyhexanoyl-CoA + Nicotinamide adenine dinucleotide in the cytosol. 3-hydroxyacyl-CoA dehydrogenase (3-oxohexanoyl-CoA) (EC 1.1.1.35), encoded by ((P800_RS06305 or P800_RS09305 or P800_RS11580 or P800_RS04865) and P800_RS09305) or (P800_RS04865 or P800_RS11580 or P800_RS09305 or P800_RS06305).
- 3-Oxooctanoyl-CoA + proton + Nicotinamide adenine dinucleotide - reduced <=> (S)-3-Hydroxyoctanoyl-CoA + Nicotinamide adenine dinucleotide in the cytosol. 3-hydroxyacyl-CoA dehydrogenase (3-oxooctanoyl-CoA) (EC 1.1.1.35), encoded by (P800_RS09305 and (P800_RS06305 or P800_RS11580 or P800_RS04865 or P800_RS09305)) or (P800_RS06305 or P800_RS09305 or P800_RS11580 or P800_RS04865).
- (S)-3-Hydroxyoctanoyl-CoA <=> Water + trans-Oct-2-enoyl-CoA in the cytosol. 3-hydroxyacyl-CoA dehydratase (3-hydroxyoctanoyl-CoA) (EC 4.2.1.17), encoded by P800_RS07670 or P800_RS11580 or WP_026055732.1 or P800_RS09640 or P800_RS04840 or P800_RS04765.
- proton + Nicotinamide adenine dinucleotide - reduced + trans-Oct-2-enoyl-CoA => Nicotinamide adenine dinucleotide + Octanoyl-CoA (n-C8:0CoA) in the cytosol. acyl-CoA dehydrogenase (octanoyl-CoA), reversed (EC 1.3.8.7, 1.3.8.8), encoded by P800_RS05445 or P800_RS14650 or P800_RS07240.
- 3-Oxodecanoyl-CoA + proton + Nicotinamide adenine dinucleotide - reduced <=> (S)-3-Hydroxydecanoyl-CoA + Nicotinamide adenine dinucleotide in the cytosol. 3-hydroxyacyl-CoA dehydrogenase (3-oxodecanoyl-CoA) (EC 1.1.1.35), encoded by ((P800_RS06305 or P800_RS04865 or P800_RS11580 or P800_RS09305) and P800_RS09305) or (P800_RS09305 or P800_RS11580 or P800_RS04865 or P800_RS06305).
- (S)-3-Hydroxydecanoyl-CoA <=> trans-Dec-2-enoyl-CoA + Water in the cytosol. 3-hydroxyacyl-CoA dehydratase (3-hydroxydecanoyl-CoA) (EC 4.2.1.17), encoded by P800_RS07670 or P800_RS11580 or WP_026055732.1 or P800_RS09640 or P800_RS04765 or P800_RS04840.
- trans-Dec-2-enoyl-CoA + proton + Nicotinamide adenine dinucleotide - reduced => Decanoyl-CoA (n-C10:0CoA) + Nicotinamide adenine dinucleotide in the cytosol. acyl-CoA dehydrogenase (decanoyl-CoA), reversed (EC 1.3.8.7, 1.3.8.8), encoded by P800_RS05445 or P800_RS14650 or P800_RS07240.
- 3-Oxododecanoyl-CoA + proton + Nicotinamide adenine dinucleotide - reduced <=> (S)-3-Hydroxydodecanoyl-CoA + Nicotinamide adenine dinucleotide in the cytosol. 3-hydroxyacyl-CoA dehydrogenase (3-oxododecanoyl-CoA) (EC 1.1.1.35), encoded by (P800_RS09305 and (P800_RS09305 or P800_RS04865 or P800_RS11580 or P800_RS06305)) or (P800_RS11580 or P800_RS04865 or P800_RS09305 or P800_RS06305).
- (S)-3-Hydroxydodecanoyl-CoA <=> trans-Dodec-2-enoyl-CoA + Water in the cytosol. 3-hydroxyacyl-CoA dehydratase (3-hydroxydodecanoyl-CoA) (EC 4.2.1.17), encoded by P800_RS04765 or P800_RS09640 or P800_RS04840 or WP_026055732.1 or P800_RS07670 or P800_RS11580.
- trans-Dodec-2-enoyl-CoA + proton + Nicotinamide adenine dinucleotide - reduced => Dodecanoyl-CoA (n-C12:0CoA) + Nicotinamide adenine dinucleotide in the cytosol. acyl-CoA dehydrogenase (dodecanoyl-CoA), reversed (EC 1.3.8.7, 1.3.8.8), encoded by P800_RS05445 or P800_RS07240 or P800_RS14650.
- 3-Oxotetradecanoyl-CoA + proton + Nicotinamide adenine dinucleotide - reduced <=> (S)-3-Hydroxytetradecanoyl-CoA + Nicotinamide adenine dinucleotide in the cytosol. 3-hydroxyacyl-CoA dehydrogenase (3-oxotetradecanoyl-CoA) (EC 1.1.1.35), encoded by (P800_RS09305 and (P800_RS06305 or P800_RS04865 or P800_RS11580 or P800_RS09305)) or (P800_RS11580 or P800_RS04865 or P800_RS09305 or P800_RS06305).
- (S)-3-Hydroxytetradecanoyl-CoA <=> Water + trans-Tetradec-2-enoyl-CoA in the cytosol. 3-hydroxyacyl-CoA dehydratase (3-hydroxytetradecanoyl-CoA) (EC 4.2.1.17), encoded by P800_RS09640 or P800_RS04840 or P800_RS04765 or P800_RS11580 or P800_RS07670 or WP_026055732.1.
- proton + Nicotinamide adenine dinucleotide - reduced + trans-Tetradec-2-enoyl-CoA => Nicotinamide adenine dinucleotide + Tetradecanoyl-CoA (n-C14:0CoA) in the cytosol. acyl-CoA dehydrogenase (tetradecanoyl-CoA), reversed (EC 1.3.8.7, 1.3.8.8), encoded by P800_RS07240 or P800_RS14650 or P800_RS05445.
- 3-oxopalmitoyl-CoA(4-) + proton + Nicotinamide adenine dinucleotide - reduced <=> (S)-3-Hydroxyhexadecanoyl-CoA + Nicotinamide adenine dinucleotide in the cytosol. 3-hydroxyacyl-CoA dehydrogenase (3-oxohexadecanoyl-CoA) (EC 1.1.1.35), encoded by (P800_RS09305 and (P800_RS06305 or P800_RS09305 or P800_RS04865 or P800_RS11580)) or (P800_RS06305 or P800_RS09305 or P800_RS04865 or P800_RS11580).
- (S)-3-Hydroxyhexadecanoyl-CoA <=> Water + trans-Hexadec-2-enoyl-CoA in the cytosol. 3-hydroxyacyl-CoA dehydratase (3-hydroxyhexadecanoyl-CoA) (EC 4.2.1.17), encoded by P800_RS04840 or P800_RS09640 or P800_RS04765 or P800_RS11580 or P800_RS07670 or WP_026055732.1.
- proton + trans-Hexadec-2-enoyl-CoA + Nicotinamide adenine dinucleotide - reduced => Nicotinamide adenine dinucleotide + Palmitoyl-CoA (n-C16:0CoA) in the cytosol. acyl-CoA dehydrogenase (hexadecanoyl-CoA), irreversible (EC 1.3.8.7, 1.3.8.8), encoded by P800_RS05445 or P800_RS14650 or P800_RS07240.
- (3S)-3-Hydroxyadipyl-CoA + Nicotinamide adenine dinucleotide => proton + Nicotinamide adenine dinucleotide - reduced + 3-Oxoadipyl-CoA in the cytosol. 3-hydroxyadipyl-CoA dehydrogenase (NADH) (EC 1.1.1.35), encoded by (P800_RS09305 and (P800_RS04865 or P800_RS11580 or P800_RS09305 or P800_RS06305)) or (P800_RS09305 or P800_RS11580 or P800_RS04865 or P800_RS06305).
- docosanoylcoa + Water <=> Coenzyme A + Behenic acid + proton in the cytosol. Palmitoyl Coenzyme A Hydrolase, encoded by fghA [WP_000402510.1] or P800_RS00140 or fghA [WP_004646045.1] or P800_RS14975.
- Water + tetracosanoyl-CoA (n-C24:0CoA) <=> Coenzyme A + proton + lignocerate in the cytosol. Palmitoyl Coenzyme A Hydrolase (EC 3.1.2.2), encoded by P800_RS14975 or P800_RS00140 or fghA [WP_004646045.1] or fghA [WP_000402510.1].
- Water + nervonyl coenzyme A <=> Coenzyme A + proton + nervonate in the cytosol. RE3237, encoded by fghA [WP_000402510.1] or P800_RS00140 or fghA [WP_004646045.1] or P800_RS14975.
- 11-cis-eicosenoyl-CoA + Water <=> Eicosenoic acid + Coenzyme A + proton in the cytosol. RE3238, encoded by fghA [WP_000402510.1] or fghA [WP_004646045.1] or P800_RS00140 or P800_RS14975.
- cis-13-docosenoyl-CoA + Water <=> Coenzyme A + docosenoic acid (C22:1) + proton in the cytosol. RE3239, encoded by fghA [WP_004646045.1] or P800_RS00140 or P800_RS14975 or fghA [WP_000402510.1].